AGORA2 Lactobacillus gasseri SV 16A US: Sphingolipid metabolism
Organism: Lactobacillus gasseri SV 16A US
4 reactions and 4 genes.
Reactions are grouped by the subsystem they have in other AGORA2 strains.

- N-Acetyl-D-galactosaminyl-1,4-beta-N-acetylneuraminyl-2,3-alpha-D- galactosyl-1,4-beta-D-glucosylceramide + H2O ⇌ N-acetylneuraminate + GA2 in the cytoplasm. N-Acetyl-D-galactosaminyl-(N-acetylneuraminyl)-D-galactosyl-D-glucosylceramide Hydrolase, encoded by HMPREF5175_RS05700 or WP_035425051.1.
- beta-D-Galactosyl-1,4-beta-D-glucosylceramide + N-acetylneuraminate ⇌ alpha-N-acetylneuraminosyl-(2->3)-beta-D-galactosyl-(1->4)-beta-D-glucosylceramide(1-) + H2O in the cytoplasm. (N-Acetylneuraminyl)-D-galactosyl-D-glucosylceramide hydrolase, encoded by WP_035425051.1 or HMPREF5175_RS05700.
- H2O + sphingomyelin betaine → choline phosphate(1-) + N-acylsphingosine + H+ in the cytoplasm. Sphingomyelin Phosphodiesterase (EC 3.1.4.12), encoded by WP_003647795.1 or HMPREF5175_RS01590.
- N-acetylneuraminosyl-D-galactosyl-N-acetyl-D-galactosaminyl-(N-acetylneuraminosyl)-D-galactosyl-D-glucosylceramide dianion + H2O → N-acetylneuraminate + ganglioside GM1 in the cytoplasm. Sialidase, Cytosol (Neu2), encoded by HMPREF5175_RS05700 or WP_035425051.1.